Pathway: 2-Oxocarboxylic acid metabolism - Microbacterium azadirachtae
KEGG pathway maza01210
Organism: Microbacterium azadirachtae (Prokaryotes > Bacteria > Actinomycetota > Microbacterium)
Projected from a reference pathway through KEGG orthologs, so not all of it need apply to this organism.
Class: Pathway map

Valine/isoleucine biosynthesis, pyruvate => valine / 2-oxobutanoate => isoleucine (module M00019, complete in this genome)
Step 1: Pyruvate => (S)-2-Acetolactate. (S)-2-Acetolactate + CO2 <=> 2 Pyruvate (R00226, EC 2.2.1.6). Catalysed by acetolactate synthase I/II/III large subunit: NFX31_10095, NFX31_14500; acetolactate synthase I/III small subunit: ilvN (NFX31_10090).
Step 2: (S)-2-Acetolactate <=> 3-Hydroxy-3-methyl-2-oxobutanoic acid (R05071, EC 1.1.1.86). Catalysed by ketol-acid reductoisomerase: ilvC (NFX31_10085).
Step 3: 3-Hydroxy-3-methyl-2-oxobutanoic acid => (R)-2,3-Dihydroxy-3-methylbutanoate. (R)-2,3-Dihydroxy-3-methylbutanoate + NADP+ <=> 3-Hydroxy-3-methyl-2-oxobutanoic acid + NADPH + H+ (R04440, EC 1.1.1.86). Catalysed by ketol-acid reductoisomerase: ilvC.
Alternative to steps 2-3: (S)-2-Acetolactate => (R)-2,3-Dihydroxy-3-methylbutanoate. (R)-2,3-Dihydroxy-3-methylbutanoate + NADP+ <=> (S)-2-Acetolactate + NADPH + H+ (R04439, EC 1.1.1.86). Catalysed by ketol-acid reductoisomerase: ilvC.
Step 4: (R)-2,3-Dihydroxy-3-methylbutanoate => 3-Methyl-2-oxobutanoic acid. (R)-2,3-Dihydroxy-3-methylbutanoate <=> 3-Methyl-2-oxobutanoic acid + H2O (R04441, EC 4.2.1.9). Catalysed by dihydroxy-acid dehydratase: ilvD (NFX31_12230).
Step 5: 3-Methyl-2-oxobutanoic acid <=> L-Valine. L-Valine + 2-Oxoglutarate <=> 3-Methyl-2-oxobutanoic acid + L-Glutamate (R01214, EC 2.6.1.42). Catalysed by branched-chain amino acid aminotransferase: NFX31_09950.
Step 6: New starting compound: 2-Oxobutanoate => (S)-2-Aceto-2-hydroxybutanoate. Pyruvate + 2-Oxobutanoate <=> (S)-2-Aceto-2-hydroxybutanoate + CO2 (R08648, EC 2.2.1.6). Catalysed by acetolactate synthase I/II/III large subunit: NFX31_10095, NFX31_14500; acetolactate synthase I/III small subunit: ilvN.
Step 7: (S)-2-Aceto-2-hydroxybutanoate <=> (R)-3-Hydroxy-3-methyl-2-oxopentanoate (R05069, EC 1.1.1.86). Catalysed by ketol-acid reductoisomerase: ilvC.
Step 8: (R)-3-Hydroxy-3-methyl-2-oxopentanoate => (R)-2,3-Dihydroxy-3-methylpentanoate. (R)-2,3-Dihydroxy-3-methylpentanoate + NADP+ <=> (R)-3-Hydroxy-3-methyl-2-oxopentanoate + NADPH + H+ (R05068, EC 1.1.1.86). Catalysed by ketol-acid reductoisomerase: ilvC.
Step 9: (R)-2,3-Dihydroxy-3-methylpentanoate => (S)-3-Methyl-2-oxopentanoic acid. (R)-2,3-Dihydroxy-3-methylpentanoate <=> (S)-3-Methyl-2-oxopentanoic acid + H2O (R05070, EC 4.2.1.9). Catalysed by dihydroxy-acid dehydratase: ilvD.
Step 10: (S)-3-Methyl-2-oxopentanoic acid <=> L-Isoleucine. L-Isoleucine + 2-Oxoglutarate <=> (S)-3-Methyl-2-oxopentanoic acid + L-Glutamate (R02199, EC 2.6.1.42). Catalysed by branched-chain amino acid aminotransferase: NFX31_09950.

Citrate cycle, first carbon oxidation, oxaloacetate => 2-oxoglutarate (module M00010, complete in this genome)
Step 1: Oxaloacetate + Acetyl-CoA => Citrate. Citrate + CoA <=> Acetyl-CoA + H2O + Oxaloacetate (R00351, EC 2.3.3.1). Catalysed by citrate synthase: NFX31_05675, NFX31_09120, NFX31_09125.
Step 2: Citrate => Isocitrate. Citrate <=> cis-Aconitate + H2O (R01325, EC 4.2.1.3). Catalysed by aconitate hydratase: acnA (NFX31_09130). Then: Isocitrate <=> cis-Aconitate + H2O (R01900, EC 4.2.1.3). Catalysed by aconitate hydratase: acnA. Alternatively: Citrate <=> Isocitrate (R01324, EC 4.2.1.3). Catalysed by aconitate hydratase: acnA.
Step 3: Isocitrate => 2-Oxoglutarate. Isocitrate + NADP+ <=> Oxalosuccinate + NADPH + H+ (R01899, EC 1.1.1.42). Catalysed by isocitrate dehydrogenase: NFX31_04335. Then: Oxalosuccinate <=> 2-Oxoglutarate + CO2 (R00268, EC 1.1.1.42). Catalysed by isocitrate dehydrogenase: NFX31_04335. Alternatively: Isocitrate + NADP+ <=> 2-Oxoglutarate + CO2 + NADPH + H+ (R00267, EC 1.1.1.42). Catalysed by isocitrate dehydrogenase: NFX31_04335.

Ornithine biosynthesis, glutamate => ornithine (module M00028, complete in this genome)
Step 1: L-Glutamate => N-Acetyl-L-glutamate. Acetyl-CoA + L-Glutamate <=> CoA + N-Acetyl-L-glutamate (R00259, EC 2.3.1.1). Catalysed by amino-acid N-acetyltransferase: NFX31_14450; glutamate N-acetyltransferase / amino-acid N-acetyltransferase: argJ (NFX31_06275).
Step 2: N-Acetyl-L-glutamate => N-Acetyl-L-glutamate 5-phosphate. ATP + N-Acetyl-L-glutamate <=> ADP + N-Acetyl-L-glutamate 5-phosphate (R02649, EC 2.7.2.8). Catalysed by acetylglutamate kinase: argB (NFX31_06280).
Step 3: N-Acetyl-L-glutamate 5-phosphate => N-Acetyl-L-glutamate 5-semialdehyde. N-Acetyl-L-glutamate 5-semialdehyde + Orthophosphate + NADP+ <=> N-Acetyl-L-glutamate 5-phosphate + NADPH + H+ (R03443, EC 1.2.1.38). Catalysed by N-acetyl-gamma-glutamyl-phosphate reductase: argC (NFX31_06270).
Step 4: N-Acetyl-L-glutamate 5-semialdehyde => N-Acetylornithine. N-Acetylornithine + 2-Oxoglutarate <=> N-Acetyl-L-glutamate 5-semialdehyde + L-Glutamate (R02283, EC 2.6.1.11). Catalysed by acetylornithine/N-succinyldiaminopimelate aminotransferase: NFX31_06285.
Step 5: N-Acetylornithine => L-Ornithine. N-Acetylornithine + L-Glutamate <=> L-Ornithine + N-Acetyl-L-glutamate (R02282, EC 2.3.1.35). Catalysed by glutamate N-acetyltransferase / amino-acid N-acetyltransferase: argJ.

Leucine biosynthesis, 2-oxoisovalerate => 2-oxoisocaproate (module M00432, complete in this genome)
Step 1: 3-Methyl-2-oxobutanoic acid + Acetyl-CoA => alpha-Isopropylmalate. alpha-Isopropylmalate + CoA <=> Acetyl-CoA + 3-Methyl-2-oxobutanoic acid + H2O (R01213, EC 2.3.3.13). Catalysed by 2-isopropylmalate synthase: leuA (NFX31_07605), NFX31_12245.
Step 2: alpha-Isopropylmalate => (2R,3S)-3-Isopropylmalate. alpha-Isopropylmalate <=> 2-Isopropylmaleate + H2O (R03968, EC 4.2.1.33). Catalysed by 3-isopropylmalate/(R)-2-methylmalate dehydratase large subunit: leuC (NFX31_07650); 3-isopropylmalate/(R)-2-methylmalate dehydratase small subunit: leuD (NFX31_07655). Then: (2R,3S)-3-Isopropylmalate <=> 2-Isopropylmaleate + H2O (R04001, EC 4.2.1.33). Catalysed by 3-isopropylmalate/(R)-2-methylmalate dehydratase large subunit: leuC; 3-isopropylmalate/(R)-2-methylmalate dehydratase small subunit: leuD.
Step 3: (2R,3S)-3-Isopropylmalate => 4-Methyl-2-oxopentanoate. (2R,3S)-3-Isopropylmalate + NAD+ <=> (2S)-2-Isopropyl-3-oxosuccinate + NADH + H+ (R04426, EC 1.1.1.85). Catalysed by 3-isopropylmalate dehydrogenase: NFX31_09955. Then: 4-Methyl-2-oxopentanoate + CO2 <=> (2S)-2-Isopropyl-3-oxosuccinate (R01652). Non-enzymatic.

Isoleucine biosynthesis, pyruvate => 2-oxobutanoate (module M00535, partly present)
Step 1: Pyruvate => (R)-2-Methylmalate. Reaction R07399. No gene is listed for this step.
Step 2: (R)-2-Methylmalate => 2-Methylmaleate. (R)-2-Methylmalate <=> 2-Methylmaleate + H2O (R03896, EC 4.2.1.35). Catalysed by 3-isopropylmalate/(R)-2-methylmalate dehydratase large subunit: leuC; 3-isopropylmalate/(R)-2-methylmalate dehydratase small subunit: leuD.
Step 3: 2-Methylmaleate => D-erythro-3-Methylmalate. 2-Methylmaleate + H2O <=> D-erythro-3-Methylmalate (R03898, EC 4.2.1.35). Catalysed by 3-isopropylmalate/(R)-2-methylmalate dehydratase large subunit: leuC; 3-isopropylmalate/(R)-2-methylmalate dehydratase small subunit: leuD.
Step 4: D-erythro-3-Methylmalate => 2-Oxobutanoate. 2-Oxobutanoate + CO2 + NADH + H+ <=> D-erythro-3-Methylmalate + NAD+ (R00994, EC 1.1.1.85). Catalysed by 3-isopropylmalate dehydrogenase: NFX31_09955.

Further reactions
L-Aspartate => 4-Phospho-L-aspartate. ATP + L-Aspartate <=> ADP + 4-Phospho-L-aspartate (R00480, EC 2.7.2.4). Catalysed by aspartate kinase: NFX31_12985.
4-Phospho-L-aspartate => L-Aspartate 4-semialdehyde. L-Aspartate 4-semialdehyde + Orthophosphate + NADP+ <=> 4-Phospho-L-aspartate + NADPH + H+ (R02291, EC 1.2.1.11). Catalysed by aspartate-semialdehyde dehydrogenase: NFX31_12980.
2-Oxoglutarate <=> L-Glutamate. L-Alanine + 2-Oxoglutarate <=> Pyruvate + L-Glutamate (R00258, EC 2.6.1.2). Catalysed by alanine-synthesizing transaminase: NFX31_11295.
Links 2-Oxoglutarate + L-Phenylalanine and L-Glutamate + Phenylpyruvate. L-Phenylalanine + 2-Oxoglutarate <=> Phenylpyruvate + L-Glutamate (R00694, EC 2.6.1.1). Catalysed by aspartate aminotransferase: NFX31_04065.
Links 2-Oxoglutarate + L-Tyrosine and L-Glutamate + 3-(4-Hydroxyphenyl)pyruvate. L-Tyrosine + 2-Oxoglutarate <=> 3-(4-Hydroxyphenyl)pyruvate + L-Glutamate (R00734, EC 2.6.1.1). Catalysed by aspartate aminotransferase: NFX31_04065.
2-Oxoglutarate => Succinyl-CoA. 2-Oxoglutarate + CoA + NAD+ <=> Succinyl-CoA + CO2 + NADH + H+ (R08549, EC 1.2.1.105). Catalysed by dihydrolipoyl dehydrogenase: lpdA (NFX31_06690), lpdA (NFX31_09260); multifunctional 2-oxoglutarate metabolism enzyme: NFX31_11215.
2-Oxoadipate => Glutaryl-CoA. 2-Oxoadipate + CoA + NAD+ <=> Glutaryl-CoA + CO2 + NADH + H+ (R01933, EC 1.2.1.-). Catalysed by dihydrolipoyl dehydrogenase: lpdA.
Pyruvate => Acetyl-CoA. Pyruvate + CoA + NAD+ <=> Acetyl-CoA + CO2 + NADH + H+ (R00209, EC 1.2.1.104). Catalysed by pyruvate dehydrogenase E1 component: aceE (NFX31_09380), NFX31_13075, aceE (NFX31_15880); dihydrolipoyl dehydrogenase: lpdA; pyruvate dehydrogenase E2 component (dihydrolipoyllysine-residue acetyltransferase): sucB (NFX31_09265).
3-Methyl-2-oxobutanoic acid => 2-Methylpropanoyl-CoA. 3-Methyl-2-oxobutanoic acid + CoA + NAD+ <=> 2-Methylpropanoyl-CoA + CO2 + NADH + H+ (R01210, EC 1.2.1.25). Catalysed by 2-oxoisovalerate dehydrogenase E1 component subunit alpha: pdhA (NFX31_04530), NFX31_08265, pdhA (NFX31_16595); 2-oxoisovalerate dehydrogenase E1 component subunit beta: NFX31_04525, NFX31_08270, NFX31_16590; dihydrolipoyl dehydrogenase: lpdA; 2-oxoisovalerate dehydrogenase E2 component (dihydrolipoyl transacylase): NFX31_04520, NFX31_08275, NFX31_16585.
2-Oxobutanoate <=> (S)-2-Aminobutanoate. (S)-2-Aminobutanoate + 2-Oxoglutarate <=> 2-Oxobutanoate + L-Glutamate (R10991, EC 2.6.1.42). Catalysed by branched-chain amino acid aminotransferase: NFX31_09950.
(S)-3-Methyl-2-oxopentanoic acid => (S)-2-Methylbutanoyl-CoA. (S)-3-Methyl-2-oxopentanoic acid + CoA + NAD+ <=> (S)-2-Methylbutanoyl-CoA + CO2 + NADH + H+ (R03171, EC 1.2.1.25). Catalysed by 2-oxoisovalerate dehydrogenase E1 component subunit alpha: pdhA, NFX31_08265; 2-oxoisovalerate dehydrogenase E1 component subunit beta: NFX31_04525, NFX31_08270, NFX31_16590; dihydrolipoyl dehydrogenase: lpdA; 2-oxoisovalerate dehydrogenase E2 component (dihydrolipoyl transacylase): NFX31_04520, NFX31_08275, NFX31_16585.
Oxaloacetate <=> L-Aspartate. L-Aspartate + 2-Oxoglutarate <=> Oxaloacetate + L-Glutamate (R00355, EC 2.6.1.1). Catalysed by aspartate aminotransferase: NFX31_04065.
alpha-Isopropylmalate => (2R,3S)-3-Isopropylmalate. (2R,3S)-3-Isopropylmalate <=> alpha-Isopropylmalate (R10170, EC 4.2.1.33). Catalysed by 3-isopropylmalate/(R)-2-methylmalate dehydratase large subunit: leuC; 3-isopropylmalate/(R)-2-methylmalate dehydratase small subunit: leuD.
(2R,3S)-3-Isopropylmalate => 4-Methyl-2-oxopentanoate. (2R,3S)-3-Isopropylmalate + NAD+ <=> 4-Methyl-2-oxopentanoate + CO2 + NADH + H+ (R10052, EC 1.1.1.85). Catalysed by 3-isopropylmalate dehydrogenase: NFX31_09955.
4-Methyl-2-oxopentanoate <=> L-Leucine. L-Leucine + 2-Oxoglutarate <=> 4-Methyl-2-oxopentanoate + L-Glutamate (R01090, EC 2.6.1.42). Catalysed by branched-chain amino acid aminotransferase: NFX31_09950.
4-Methyl-2-oxopentanoate => 3-Methylbutanoyl-CoA. 4-Methyl-2-oxopentanoate + CoA + NAD+ <=> 3-Methylbutanoyl-CoA + CO2 + NADH + H+ (R01651, EC 1.2.1.25). Catalysed by 2-oxoisovalerate dehydrogenase E1 component subunit alpha: pdhA, NFX31_08265; 2-oxoisovalerate dehydrogenase E1 component subunit beta: NFX31_04525, NFX31_08270, NFX31_16590; dihydrolipoyl dehydrogenase: lpdA; 2-oxoisovalerate dehydrogenase E2 component (dihydrolipoyl transacylase): NFX31_04520, NFX31_08275, NFX31_16585.
2-(2'-Methylthio)ethylmalic acid <=> 3-(2'-Methylthio)ethylmalic acid (R08620, EC 4.2.1.170). Catalysed by 3-isopropylmalate/(R)-2-methylmalate dehydratase large subunit: leuC.
Links 2-Oxo-5-methylthiopentanoic acid and Homomethionine. 2-Oxo-5-methylthiopentanoic acid + L-Amino acid <=> Homomethionine + 2-Oxo acid (R08622, EC 2.6.1.-). Catalysed by branched-chain amino acid aminotransferase: NFX31_09950.
2-(3'-Methylthio)propylmalic acid <=> 3-(3'-Methylthio)propylmalic acid (R08624, EC 4.2.1.170). Catalysed by 3-isopropylmalate/(R)-2-methylmalate dehydratase large subunit: leuC.
Links 2-Oxo-6-methylthiohexanoic acid and Dihomomethionine. 2-Oxo-6-methylthiohexanoic acid + L-Amino acid <=> Dihomomethionine + 2-Oxo acid (R08626, EC 2.6.1.-). Catalysed by branched-chain amino acid aminotransferase: NFX31_09950.
2-(4'-Methylthio)butylmalic acid <=> 3-(4'-Methylthio)butylmalic acid (R08628, EC 4.2.1.170). Catalysed by 3-isopropylmalate/(R)-2-methylmalate dehydratase large subunit: leuC.
2-(5'-Methylthio)pentylmalic acid <=> 3-(5'-Methylthio)pentylmalic acid (R08634, EC 4.2.1.170). Catalysed by 3-isopropylmalate/(R)-2-methylmalate dehydratase large subunit: leuC.
2-(6'-Methylthio)hexylmalic acid <=> 3-(6'-Methylthio)hexylmalic acid (R08641, EC 4.2.1.170). Catalysed by 3-isopropylmalate/(R)-2-methylmalate dehydratase large subunit: leuC.
2-(7'-Methylthio)heptylmalic acid <=> 3-(7'-Methylthio)heptylmalic acid (R08645, EC 4.2.1.170). Catalysed by 3-isopropylmalate/(R)-2-methylmalate dehydratase large subunit: leuC.

Modules complete in this genome
Valine/isoleucine biosynthesis, pyruvate => valine / 2-oxobutanoate => isoleucine (M00019)
Ornithine biosynthesis, glutamate => ornithine (M00028)
Citrate cycle, first carbon oxidation, oxaloacetate => 2-oxoglutarate (M00010)
Citrate cycle, second carbon oxidation, 2-oxoglutarate => oxaloacetate (M00011)
Leucine biosynthesis, 2-oxoisovalerate => 2-oxoisocaproate (M00432)
Pyruvate oxidation, pyruvate => acetyl-CoA (M00307)
